Path2Models BMID000000142698: Glycolysis / Gluconeogenesis
Organism: Corynebacterium ulcerans 809
35 reactions and 32 genes.
The model assigns no subsystems; reactions are grouped by the KEGG pathway of their KEGG reaction, so a group may be only a fragment of its pathway. Arrows are two-way because the pipeline did not curate directions.

1. D-fructose-1,6-bisphosphate D-glyceraldehyde-3-phosphate-lyase (glycerone-phosphate-forming), EC 4.1.2.13
   D-fructofuranose 1,6-bisphosphate(4-) ⇌ D-glyceraldehyde 3-phosphate + glycerone phosphate  (intracellular)
   Genes: fbaA
   KEGG R01068, R01070

2. D-glyceraldehyde-3-phosphate:NAD+ oxidoreductase (phosphorylating), EC 1.2.1.12, 1.2.1.13, 1.2.1.59
   H(+) + NADH(2-) + 3-phosphonato-D-glyceroyl phosphate(4-) ⇌ D-glyceraldehyde 3-phosphate + NAD(+) + phosphate  (intracellular)
   Genes: CULC809_RS03780 or gap
   KEGG R01061

3. D-glyceraldehyde-3-phosphate aldose-ketose-isomerase, EC 5.3.1.1
   glycerone phosphate ⇌ D-glyceraldehyde 3-phosphate  (intracellular)
   Genes: tpiA
   KEGG R01015

4. D-glyceraldehyde-3-phosphate:NADP+ oxidoreductase (phosphorylating), EC 1.2.1.13, 1.2.1.59
   H(+) + 3-phosphonato-D-glyceroyl phosphate(4-) + NADPH ⇌ NADP(+) + D-glyceraldehyde 3-phosphate + phosphate  (intracellular)
   Genes: CULC809_RS03780 or gap
   KEGG R01063

5. Ethanol:NADP+ oxidoreductase, EC 1.1.1.1, 1.1.1.184, 1.1.1.191, 1.1.1.2, 1.1.1.21, 1.1.1.215, 1.1.1.263, 1.1.1.265, 1.1.1.283, 1.1.1.71, 1.1.1.72, 1.1.1.79, 1.1.1.91
   H(+) + NADPH + acetaldehyde ⇌ ethanol + NADP(+)  (intracellular)
   Genes: adhP
   KEGG R00746

6. ethanol:NAD+ oxidoreductase, EC 1.1.1.1, 1.1.1.6, 1.1.1.71, 1.1.1.78
   H(+) + NADH(2-) + acetaldehyde ⇌ ethanol + NAD(+)  (intracellular)
   Genes: adhP
   KEGG R00754

7. ethanol:cytochrome c oxidoreductase, EC 1.1.2.8
   2 H(+) + 2 ferrocytochrome c + acetaldehyde ⇌ 2 ferricytochrome c + ethanol  (intracellular)
   Genes: adhP
   KEGG R05198

8. ethanol:cytochrome c oxidoreductase, EC 1.1.2.7
   2 H(+) + 2 a reduced cytochrome cL + acetaldehyde ⇌ ethanol + 2 Cytochrome cL  (intracellular)
   Genes: adhP
   KEGG R09127

9. (S)-Lactate:NAD+ oxidoreductase, EC 1.1.1.27
   H(+) + NADH(2-) + pyruvate ⇌ (S)-lactate + NAD(+)  (intracellular)
   Genes: CULC809_RS01785 or CULC809_RS10625
   KEGG R00703

10. enzyme N6-(dihydrolipoyl)lysine:NAD+ oxidoreductase, EC 1.8.1.4
   H(+) + NADH(2-) + Enzyme N6-(lipoyl)lysine ⇌ dihydrolipoylprotein + NAD(+)  (intracellular)
   Genes: lpdA or CULC809_RS02680 or sucB or aceE
   KEGG R07618

11. acetyl-CoA:enzyme N6-(dihydrolipoyl)lysine S-acetyltransferase, EC 2.3.1.12
   dihydrolipoylprotein + acetyl-CoA(4-) ⇌ CoA + [Dihydrolipoyllysine-residue acetyltransferase] S-acetyldihydrolipoyllysine  (intracellular)
   Genes: lpdA or CULC809_RS02680 or aceE
   KEGG R02569

12. R03270, EC 1.2.4.1
   H(+) + [Dihydrolipoyllysine-residue acetyltransferase] S-acetyldihydrolipoyllysine + Thiamine diphosphate ⇌ 2-Hydroxyethyl-ThPP + Enzyme N6-(lipoyl)lysine  (intracellular)
   Genes: aceE or lpdA or CULC809_RS02680
   KEGG R03270

13. pyruvate:thiamin diphosphate acetaldehydetransferase (decarboxylating), EC 1.2.4.1, 2.2.1.6, 4.1.1.1
   H(+) + H(+) + pyruvate + Thiamine diphosphate ⇌ CO(2) + 2-Hydroxyethyl-ThPP  (intracellular)
   Genes: aceE or CULC809_RS04795 or ilvN or lpdA or CULC809_RS02680
   KEGG R00014

14. GTP:oxaloacetate carboxy-lyase (adding GTP;phosphoenolpyruvate-forming), EC 4.1.1.32
   H(+) + oxaloacetate + GTP ⇌ CO(2) + GDP(2-) + phosphoenolpyruvate  (intracellular)
   Genes: CULC809_RS10385 or ppc
   KEGG R00431

15. ITP:oxaloacetate carboxy-lyase (adding ITP; phosphoenolpyruvate-forming), EC 4.1.1.32, 4.1.1.49
   H(+) + CO(2) + phosphoenolpyruvate + IDP ⇌ ITP(3-) + oxaloacetate  (intracellular)
   Genes: CULC809_RS10385 or ppc
   KEGG R00726

16. ATP:oxaloacetate carboxy-lyase (transphosphorylating;phosphoenolpyruvate-forming), EC 4.1.1.49
   CO(2) + ADP + phosphoenolpyruvate ⇌ ATP + oxaloacetate  (intracellular)
   Genes: ppc or CULC809_RS10385
   KEGG R00341

17. pyruvate:ferredoxin 2-oxidoreductase (CoA-acetylating), EC 1.2.7.-, 1.2.7.1
   H(+) + CO(2) + reduced ferredoxin + acetyl-CoA(4-) ⇌ CoA + oxidized ferredoxin + pyruvate  (intracellular)
   Genes: lpdA or CULC809_RS01535 or CULC809_RS02680 or aceE
   KEGG R01196

18. ATP:pyruvate 2-O-phosphotransferase, EC 2.7.1.40
   pyruvate + ATP ⇌ H(+) + ADP + phosphoenolpyruvate  (intracellular)
   Genes: pyk or ndk
   KEGG R00200

19. 2-phospho-D-glycerate hydro-lyase (phosphoenolpyruvate-forming), EC 4.2.1.11
   H2O + phosphoenolpyruvate ⇌ 2-phospho-D-glycerate  (intracellular)
   Genes: eno
   KEGG R00658

20. 2-Phospho-D-glycerate 2,3-phosphomutase, EC 5.4.2.1, 5.4.2.4
   3-phospho-D-glycerate ⇌ 2-phospho-D-glycerate  (intracellular)
   Genes: CULC809_RS01565 or CULC809_RS08045 or CULC809_RS08480 or CULC809_RS10560
   KEGG R01518

21. ATP:D-fructose-6-phosphate 1-phosphotransferase, EC 2.7.1.11
   H(+) + D-fructofuranose 1,6-bisphosphate(4-) + ADP ⇌ ATP + beta-D-fructofuranose 6-phosphate(2-)  (intracellular)
   Genes: CULC809_RS04740 or glpX
   KEGG R00756, R04779

22. D-Fructose-1,6-bisphosphate 1-phosphohydrolase, EC 3.1.3.11
   H2O + D-fructofuranose 1,6-bisphosphate(4-) ⇌ beta-D-fructofuranose 6-phosphate(2-) + phosphate  (intracellular)
   Genes: glpX or CULC809_RS04740
   KEGG R00762, R04780

23. alpha-D-Glucose 6-phosphate ketol-isomerase, EC 5.3.1.9
   beta-D-fructofuranose 6-phosphate(2-) ⇌ alpha-D-glucose 6-phosphate(2-)  (intracellular)
   Genes: pgi
   KEGG R02740

24. alpha-D-Glucose 1-phosphate 1,6-phosphomutase, EC 5.4.2.10, 5.4.2.2, 5.4.2.5, 5.4.2.6, 5.4.2.8
   alpha-D-glucose 6-phosphate(2-) ⇌ alpha-D-glucose 1-phosphate(2-)  (intracellular)
   Genes: pgm
   KEGG R00959

25. alpha-D-Glucose 6-phosphate ketol-isomerase, EC 5.1.3.15, 5.3.1.9
   alpha-D-glucose 6-phosphate(2-) ⇌ beta-D-glucose 6-phosphate(2-)  (intracellular)
   Genes: pgi or CULC809_RS11065
   KEGG R02739

26. D-glucose-6-phosphate aldose-ketose-isomerase, EC 5.3.1.9
   beta-D-fructofuranose 6-phosphate(2-) ⇌ beta-D-glucose 6-phosphate(2-)  (intracellular)
   Genes: pgi
   KEGG R00771, R03321

27. ATP:beta-D-glucose 6-phosphotransferase, EC 2.7.1.1, 2.7.1.2
   H(+) + beta-D-glucose 6-phosphate(2-) + ADP ⇌ beta-D-glucose + ATP  (intracellular)
   Genes: CULC809_RS07780 or CULC809_RS10980 or ppgK
   KEGG R01600

28. Polyphosphate:D-glucose 6-phosphotransferase, EC 2.7.1.63
   beta-D-glucose + an oligophosphate ⇌ an oligophosphate + beta-D-glucose 6-phosphate(2-)  (intracellular)
   Genes: ppgK or CULC809_RS07780 or CULC809_RS10980
   KEGG R02187

29. Polyphosphate:D-glucose 6-phosphotransferase, EC 2.7.1.63
   an oligophosphate + alpha-D-glucose ⇌ an oligophosphate + alpha-D-glucose 6-phosphate(2-)  (intracellular)
   Genes: ppgK or CULC809_RS07780 or CULC809_RS10980
   KEGG R02189

30. ATP:alpha-D-glucose 6-phosphotransferase, EC 2.7.1.1, 2.7.1.2
   H(+) + alpha-D-glucose 6-phosphate(2-) + ADP ⇌ ATP + alpha-D-glucose  (intracellular)
   Genes: CULC809_RS07780 or CULC809_RS10980 or ppgK
   KEGG R01786

31. alpha-D-Glucose 6-phosphate phosphohydrolase, EC 3.1.3.9
   H2O + alpha-D-glucose 6-phosphate(2-) ⇌ phosphate + alpha-D-glucose  (intracellular)
   Genes: ppgK or CULC809_RS07780 or CULC809_RS10980
   KEGG R01788

32. ADP:D-glucose 6-phosphotransferase, EC 2.7.1.147
   H(+) + AMP + alpha-D-glucose 6-phosphate(2-) ⇌ ADP + alpha-D-glucose  (intracellular)
   Genes: ppgK or CULC809_RS07780 or CULC809_RS10980
   KEGG R09085

33. ADP:D-glucose 6-phosphotransferase, EC 2.7.1.147
   H(+) + AMP + beta-D-glucose 6-phosphate(2-) ⇌ beta-D-glucose + ADP  (intracellular)
   Genes: ppgK or CULC809_RS07780 or CULC809_RS10980
   KEGG R09086

34. ADP:D-fructose-6-phosphate 1-phosphotransferase, EC 2.7.1.146
   H(+) + AMP + D-fructofuranose 1,6-bisphosphate(4-) ⇌ ADP + beta-D-fructofuranose 6-phosphate(2-)  (intracellular)
   Genes: glpX or CULC809_RS04740
   KEGG R05805, R09084

35. ATP:3-phospho-D-glycerate 1-phosphotransferase, EC 2.7.2.3
   3-phosphonato-D-glyceroyl phosphate(4-) + ADP ⇌ 3-phospho-D-glycerate + ATP  (intracellular)
   Genes: CULC809_RS06205
   KEGG R01512